Pathway: Metabolic pathways - Granulibacter bethesdensis CGDNIH1 (part 2 of 7)
KEGG pathway gbe01100
Organism: Granulibacter bethesdensis CGDNIH1 (Prokaryotes > Bacteria > Alphaproteobacteria > Granulibacter)
Projected from a reference pathway through KEGG orthologs, so not all of it need apply to this organism.

## Formaldehyde assimilation, serine pathway (module M00346, complete in this genome)
(3) Hydroxypyruvate <=> D-Glycerate. D-Glycerate + NAD+ <=> Hydroxypyruvate + NADH + H+ (R01388, EC 1.1.1.29). Catalysed by glycerate dehydrogenase: GbCGDNIH1_0049.
(4) D-Glycerate <=> 2-Phospho-D-glycerate. D-Glycerate + ATP <=> 2-Phospho-D-glycerate + ADP (R08572, EC 2.7.1.165). Catalysed by glycerate 2-kinase: GbCGDNIH1_0364.
(5) 2-Phospho-D-glycerate <=> Phosphoenolpyruvate. 2-Phospho-D-glycerate <=> Phosphoenolpyruvate + H2O (R00658, EC 4.2.1.11). Catalysed by enolase 1/2/3: GbCGDNIH1_1181.
(6) Phosphoenolpyruvate <=> Oxaloacetate. Orthophosphate + Oxaloacetate <=> H2O + Phosphoenolpyruvate + CO2 (R00345, EC 4.1.1.31). Catalysed by phosphoenolpyruvate carboxylase: GbCGDNIH1_0054, GbCGDNIH1_1334.
(7) Oxaloacetate <=> (S)-Malate. Reaction R00342 (GbCGDNIH1_2071), as in step 10 of module M00009.
(8) (S)-Malate <=> L-Malyl-CoA. ATP + (S)-Malate + CoA <=> ADP + Orthophosphate + L-Malyl-CoA (R01256, EC 6.2.1.9). Catalysed by malate-CoA ligase subunit alpha: GbCGDNIH1_0053; malate-CoA ligase subunit beta: GbCGDNIH1_0052.
(9) L-Malyl-CoA <=> Glyoxylate. L-Malyl-CoA <=> Acetyl-CoA + Glyoxylate (R00473, EC 4.1.3.24). Catalysed by malyl-CoA/(S)-citramalyl-CoA lyase: GbCGDNIH1_0055.
(10) Glyoxylate <=> Glycine. Reaction R00588 (GbCGDNIH1_0048), as in step 2 of module M00346.

## Deoxyribonucleotide biosynthesis, ADP/GDP/CDP/UDP => dATP/dGTP/dCTP/dUTP (module M00053, complete in this genome)
(1) ADP <=> dADP. dADP + Thioredoxin disulfide + H2O <=> Thioredoxin + ADP (R02017, EC 1.17.4.1). Catalysed by ribonucleoside-diphosphate reductase alpha chain: GbCGDNIH1_0887, GbCGDNIH1_1737; ribonucleoside-diphosphate reductase beta chain: GbCGDNIH1_0888.
(2) dADP <=> dATP. ATP + dADP <=> ADP + dATP (R01137, EC 2.7.4.6). Catalysed by nucleoside-diphosphate kinase: GbCGDNIH1_2039.
(3) New starting compound: GDP <=> dGDP. dGDP + Thioredoxin disulfide + H2O <=> GDP + Thioredoxin (R02019, EC 1.17.4.1). Catalysed by ribonucleoside-diphosphate reductase alpha chain: GbCGDNIH1_0887, GbCGDNIH1_1737; ribonucleoside-diphosphate reductase beta chain: GbCGDNIH1_0888.
(4) dGDP <=> dGTP. ATP + dGDP <=> ADP + dGTP (R01857, EC 2.7.4.6). Catalysed by nucleoside-diphosphate kinase: GbCGDNIH1_2039.
(5) New starting compound: CDP <=> dCDP. dCDP + Thioredoxin disulfide + H2O <=> Thioredoxin + CDP (R02024, EC 1.17.4.1). Catalysed by ribonucleoside-diphosphate reductase alpha chain: GbCGDNIH1_0887, GbCGDNIH1_1737; ribonucleoside-diphosphate reductase beta chain: GbCGDNIH1_0888.
(6) dCDP <=> dCTP. ATP + dCDP <=> ADP + dCTP (R02326, EC 2.7.4.6). Catalysed by nucleoside-diphosphate kinase: GbCGDNIH1_2039.
(7) New starting compound: UDP <=> dUDP. dUDP + Thioredoxin disulfide + H2O <=> Thioredoxin + UDP (R02018, EC 1.17.4.1). Catalysed by ribonucleoside-diphosphate reductase alpha chain: GbCGDNIH1_0887, GbCGDNIH1_1737; ribonucleoside-diphosphate reductase beta chain: GbCGDNIH1_0888.
(8) dUDP <=> dUTP. ATP + dUDP <=> ADP + dUTP (R02331, EC 2.7.4.6). Catalysed by nucleoside-diphosphate kinase: GbCGDNIH1_2039.

## PreQ1 biosynthesis, GTP => 7-Aminomethyl-7-deazaguanine (module M00988, complete in this genome)
(1) GTP <=> Formamidopyrimidine nucleoside triphosphate. GTP + H2O <=> Formamidopyrimidine nucleoside triphosphate (R00428, EC 3.5.4.16). Catalysed by GTP cyclohydrolase IA: GbCGDNIH1_0087.
(2) Formamidopyrimidine nucleoside triphosphate <=> 2,5-Diaminopyrimidine nucleoside triphosphate. Formamidopyrimidine nucleoside triphosphate + H2O <=> 2,5-Diaminopyrimidine nucleoside triphosphate + Formate (R05046, EC 3.5.4.16). Catalysed by GTP cyclohydrolase IA: GbCGDNIH1_0087.
(3) 2,5-Diaminopyrimidine nucleoside triphosphate <=> 2,5-Diamino-6-(5'-triphosphoryl-3',4'-trihydroxy-2'-oxopentyl)-amino-4-oxopyrimidine (R05048, EC 3.5.4.16). Catalysed by GTP cyclohydrolase IA: GbCGDNIH1_0087.
(4) 2,5-Diamino-6-(5'-triphosphoryl-3',4'-trihydroxy-2'-oxopentyl)-amino-4-oxopyrimidine <=> 7,8-Dihydroneopterin 3'-triphosphate. 7,8-Dihydroneopterin 3'-triphosphate + H2O <=> 2,5-Diamino-6-(5'-triphosphoryl-3',4'-trihydroxy-2'-oxopentyl)-amino-4-oxopyrimidine (R04639, EC 3.5.4.16). Catalysed by GTP cyclohydrolase IA: GbCGDNIH1_0087.
(5) 7,8-Dihydroneopterin 3'-triphosphate <=> 6-Carboxy-5,6,7,8-tetrahydropterin. 7,8-Dihydroneopterin 3'-triphosphate + H2O <=> 6-Carboxy-5,6,7,8-tetrahydropterin + Acetaldehyde + Triphosphate (R09959, EC 4.1.2.50). Catalysed by 6-pyruvoyltetrahydropterin/6-carboxytetrahydropterin synthase: GbCGDNIH1_2304.
(6) 6-Carboxy-5,6,7,8-tetrahydropterin <=> 7-Carboxy-7-carbaguanine. 6-Carboxy-5,6,7,8-tetrahydropterin <=> 7-Carboxy-7-carbaguanine + Ammonia (R10002, EC 4.3.99.3). Catalysed by 7-carboxy-7-deazaguanine synthase: GbCGDNIH1_2305.
(7) 7-Carboxy-7-carbaguanine <=> 7-Cyano-7-carbaguanine. 2 ATP + Ammonia + 7-Carboxy-7-carbaguanine <=> 2 AMP + 2 Diphosphate + 7-Cyano-7-carbaguanine (R09978, EC 6.3.4.20). Catalysed by 7-cyano-7-deazaguanine synthase: GbCGDNIH1_2116.
(8) 7-Cyano-7-carbaguanine <=> 7-Aminomethyl-7-carbaguanine. 7-Aminomethyl-7-carbaguanine + 2 NADP+ <=> 7-Cyano-7-carbaguanine + 2 NADPH + 2 H+ (R07605, EC 1.7.1.13). Catalysed by 7-cyano-7-deazaguanine reductase: GbCGDNIH1_0291.

## Shikimate pathway, phosphoenolpyruvate + erythrose-4P => chorismate (module M00022, complete in this genome)
(1) Phosphoenolpyruvate + D-Erythrose 4-phosphate <=> 2-Dehydro-3-deoxy-D-arabino-heptonate 7-phosphate. Phosphoenolpyruvate + D-Erythrose 4-phosphate + H2O <=> 2-Dehydro-3-deoxy-D-arabino-heptonate 7-phosphate + Orthophosphate (R01826, EC 2.5.1.54). Catalysed by 3-deoxy-7-phosphoheptulonate synthase: GbCGDNIH1_1420.
(2) 2-Dehydro-3-deoxy-D-arabino-heptonate 7-phosphate <=> 3-Dehydroquinate. 2-Dehydro-3-deoxy-D-arabino-heptonate 7-phosphate <=> 3-Dehydroquinate + Orthophosphate (R03083, EC 4.2.3.4). Catalysed by shikimate kinase / 3-dehydroquinate synthase: GbCGDNIH1_0616.
(3) 3-Dehydroquinate <=> 3-Dehydroshikimate. 3-Dehydroquinate <=> 3-Dehydroshikimate + H2O (R03084, EC 4.2.1.10). Catalysed by 3-dehydroquinate dehydratase II: GbCGDNIH1_1959.
(4) 3-Dehydroshikimate <=> Shikimate. Shikimate + NADP+ <=> 3-Dehydroshikimate + NADPH + H+ (R02413, EC 1.1.1.25). Catalysed by shikimate dehydrogenase: GbCGDNIH1_2144.
(5) Shikimate <=> Shikimate 3-phosphate. ATP + Shikimate <=> ADP + Shikimate 3-phosphate (R02412, EC 2.7.1.71). Catalysed by shikimate kinase / 3-dehydroquinate synthase: GbCGDNIH1_0616.
(6) Shikimate 3-phosphate <=> 5-O-(1-Carboxyvinyl)-3-phosphoshikimate. Phosphoenolpyruvate + Shikimate 3-phosphate <=> Orthophosphate + 5-O-(1-Carboxyvinyl)-3-phosphoshikimate (R03460, EC 2.5.1.19). Catalysed by 3-phosphoshikimate 1-carboxyvinyltransferase: GbCGDNIH1_2025.
(7) 5-O-(1-Carboxyvinyl)-3-phosphoshikimate <=> Chorismate. 5-O-(1-Carboxyvinyl)-3-phosphoshikimate <=> Chorismate + Orthophosphate (R01714, EC 4.2.3.5). Catalysed by chorismate synthase: GbCGDNIH1_0224.

## Glyoxylate cycle (module M00012, complete in this genome)
(1) Acetyl-CoA + Oxaloacetate <=> Citrate. Reaction R00351 (GbCGDNIH1_0896), as in step 1 of module M00009.
(2) Citrate <=> cis-Aconitate. Reaction R01325 (GbCGDNIH1_0404), as in step 2 of module M00009.
(3) cis-Aconitate <=> Isocitrate. Reaction R01900 (GbCGDNIH1_0404), as in step 2 of module M00009.
(4) Isocitrate <=> Glyoxylate. Isocitrate <=> Succinate + Glyoxylate (R00479, EC 4.1.3.1). Catalysed by isocitrate/methylisocitrate lyase: GbCGDNIH1_0486.
(5) Acetyl-CoA + Glyoxylate <=> (S)-Malate. (S)-Malate + CoA <=> Acetyl-CoA + H2O + Glyoxylate (R00472, EC 2.3.3.9). Catalysed by malate synthase: GbCGDNIH1_2371. Alternatively: Reaction R00473 (GbCGDNIH1_0055), as in step 9 of module M00346. Then: L-Malyl-CoA + H2O <=> (S)-Malate + CoA (R10612). No gene is listed for this reaction.
(6) (S)-Malate <=> Oxaloacetate. Reaction R00342 (GbCGDNIH1_2071), as in step 10 of module M00009.

## Betaine degradation, bacteria, betaine => pyruvate (module M00975, complete in this genome)
(1) Betaine <=> N,N-Dimethylglycine. Betaine + NADH + H+ + Oxygen <=> N,N-Dimethylglycine + NAD+ + Formaldehyde + H2O (R13016, EC 1.14.13.251). Catalysed by glycine betaine monooxygenase A: GbCGDNIH1_0076; glycine betaine monooxygenase B: GbCGDNIH1_0075.
(2) N,N-Dimethylglycine <=> Sarcosine. N,N-Dimethylglycine + 2 Oxidized ferredoxin + H2O <=> Sarcosine + Formaldehyde + 2 Reduced ferredoxin + 2 H+ (R13028, EC 1.5.7.3). Catalysed by N,N-dimethylglycine/sarcosine dehydrogenase: GbCGDNIH1_0073; N,N-dimethylglycine/sarcosine dehydrogenase ferredoxin subunit: GbCGDNIH1_0072; N,N-dimethylglycine/sarcosine catabolism electron transfer flavoprotein subunit alpha: GbCGDNIH1_0071; N,N-dimethylglycine/sarcosine catabolism electron transfer flavoprotein subunit beta: GbCGDNIH1_0070.
(3) Sarcosine <=> Glycine. Sarcosine + H2O + Oxygen <=> Glycine + Formaldehyde + Hydrogen peroxide (R00610, EC 1.5.3.1). Catalysed by sarcosine oxidase, subunit alpha: GbCGDNIH1_0080; sarcosine oxidase, subunit beta: GbCGDNIH1_0082; sarcosine oxidase, subunit delta: GbCGDNIH1_0081; sarcosine oxidase, subunit gamma: GbCGDNIH1_0079. Alternatively: Sarcosine + Tetrahydrofolate + Oxygen <=> Glycine + 5,10-Methylenetetrahydrofolate + Hydrogen peroxide (R12967, EC 1.5.3.24). Catalysed by sarcosine oxidase, subunit alpha: GbCGDNIH1_0080; sarcosine oxidase, subunit beta: GbCGDNIH1_0082; sarcosine oxidase, subunit delta: GbCGDNIH1_0081; sarcosine oxidase, subunit gamma: GbCGDNIH1_0079. Alternatively: Sarcosine + 2 Oxidized ferredoxin + H2O <=> Glycine + Formaldehyde + 2 Reduced ferredoxin + 2 H+ (R13029, EC 1.5.7.3). Catalysed by N,N-dimethylglycine/sarcosine dehydrogenase: GbCGDNIH1_0073; N,N-dimethylglycine/sarcosine dehydrogenase ferredoxin subunit: GbCGDNIH1_0072; N,N-dimethylglycine/sarcosine catabolism electron transfer flavoprotein subunit alpha: GbCGDNIH1_0071; N,N-dimethylglycine/sarcosine catabolism electron transfer flavoprotein subunit beta: GbCGDNIH1_0070.
(4) Glycine <=> L-Serine. Reaction R00945 (GbCGDNIH1_1008), as in step 1 of module M00346.
(5) L-Serine <=> Pyruvate. L-Serine <=> Pyruvate + Ammonia (R00220, EC 4.3.1.17, 4.3.1.19). Catalysed by L-serine dehydratase: GbCGDNIH1_0078; threonine dehydratase: GbCGDNIH1_2290.

## UDP-MurNAc biosynthesis, Fru-6P => UDP-MurNAc (module M00995, complete in this genome)
(1) D-Fructose 6-phosphate <=> D-Glucosamine 6-phosphate. L-Glutamine + D-Fructose 6-phosphate <=> L-Glutamate + D-Glucosamine 6-phosphate (R00768, EC 2.6.1.16). Catalysed by glutamine---fructose-6-phosphate transaminase (isomerizing): GbCGDNIH1_1238.
(2) D-Glucosamine 6-phosphate <=> alpha-D-Glucosamine 1-phosphate. alpha-D-Glucosamine 1-phosphate <=> D-Glucosamine 6-phosphate (R02060, EC 5.4.2.10). Catalysed by phosphoglucosamine mutase: GbCGDNIH1_1112.
(3) alpha-D-Glucosamine 1-phosphate <=> N-Acetyl-alpha-D-glucosamine 1-phosphate. Acetyl-CoA + alpha-D-Glucosamine 1-phosphate <=> CoA + N-Acetyl-alpha-D-glucosamine 1-phosphate (R05332, EC 2.3.1.157). Catalysed by bifunctional UDP-N-acetylglucosamine pyrophosphorylase / glucosamine-1-phosphate N-acetyltransferase: GbCGDNIH1_1239.
(4) N-Acetyl-alpha-D-glucosamine 1-phosphate <=> UDP-N-acetyl-alpha-D-glucosamine. UTP + N-Acetyl-alpha-D-glucosamine 1-phosphate <=> Diphosphate + UDP-N-acetyl-alpha-D-glucosamine (R00416, EC 2.7.7.23). Catalysed by bifunctional UDP-N-acetylglucosamine pyrophosphorylase / glucosamine-1-phosphate N-acetyltransferase: GbCGDNIH1_1239.
(5) UDP-N-acetyl-alpha-D-glucosamine <=> UDP-N-acetyl-3-(1-carboxyvinyl)-D-glucosamine. Phosphoenolpyruvate + UDP-N-acetyl-alpha-D-glucosamine <=> UDP-N-acetyl-3-(1-carboxyvinyl)-D-glucosamine + Orthophosphate (R00660, EC 2.5.1.7). Catalysed by UDP-N-acetylglucosamine 1-carboxyvinyltransferase: GbCGDNIH1_1036.
(6) UDP-N-acetyl-3-(1-carboxyvinyl)-D-glucosamine <=> UDP-N-acetylmuramate. UDP-N-acetylmuramate + NAD+ <=> UDP-N-acetyl-3-(1-carboxyvinyl)-D-glucosamine + NADH + H+ (R03191, EC 1.3.1.98). Catalysed by UDP-N-acetylmuramate dehydrogenase: GbCGDNIH1_0427. Alternatively: UDP-N-acetylmuramate + NADP+ <=> UDP-N-acetyl-3-(1-carboxyvinyl)-D-glucosamine + NADPH + H+ (R03192, EC 1.3.1.98). Catalysed by UDP-N-acetylmuramate dehydrogenase: GbCGDNIH1_0427.

## Tryptophan biosynthesis, chorismate => tryptophan (module M00023, complete in this genome)
(1) Chorismate <=> Anthranilate. Chorismate + Ammonia <=> Anthranilate + Pyruvate + H2O (R00985, EC 4.1.3.27). Catalysed by anthranilate synthase component I: GbCGDNIH1_0824; anthranilate synthase component II: GbCGDNIH1_0821. Alternatively: Chorismate + L-Glutamine <=> Anthranilate + Pyruvate + L-Glutamate (R00986, EC 4.1.3.27). Catalysed by anthranilate synthase component I: GbCGDNIH1_0824; anthranilate synthase component II: GbCGDNIH1_0821.
(2) Anthranilate <=> N-(5-Phospho-D-ribosyl)anthranilate. N-(5-Phospho-D-ribosyl)anthranilate + Diphosphate <=> Anthranilate + 5-Phospho-alpha-D-ribose 1-diphosphate (R01073, EC 2.4.2.18). Catalysed by anthranilate phosphoribosyltransferase: GbCGDNIH1_0820.
(3) N-(5-Phospho-D-ribosyl)anthranilate <=> 1-(2-Carboxyphenylamino)-1-deoxy-D-ribulose 5-phosphate (R03509, EC 5.3.1.24). Catalysed by phosphoribosylanthranilate isomerase: GbCGDNIH1_2017.
(4) 1-(2-Carboxyphenylamino)-1-deoxy-D-ribulose 5-phosphate <=> Indoleglycerol phosphate. 1-(2-Carboxyphenylamino)-1-deoxy-D-ribulose 5-phosphate <=> Indoleglycerol phosphate + CO2 + H2O (R03508, EC 4.1.1.48). Catalysed by indole-3-glycerol phosphate synthase: GbCGDNIH1_0819.
(5) Indoleglycerol phosphate <=> L-Tryptophan. L-Serine + Indoleglycerol phosphate <=> L-Tryptophan + D-Glyceraldehyde 3-phosphate + H2O (R02722, EC 4.2.1.20). Catalysed by tryptophan synthase alpha chain: GbCGDNIH1_2014; tryptophan synthase beta chain: GbCGDNIH1_2015.

## Glycolysis, core module involving three-carbon compounds (module M00002, complete in this genome)
(1) Glycerone phosphate <=> D-Glyceraldehyde 3-phosphate. D-Glyceraldehyde 3-phosphate <=> Glycerone phosphate (R01015, EC 5.3.1.1). Catalysed by triosephosphate isomerase (TIM): GbCGDNIH1_0826.
(2) D-Glyceraldehyde 3-phosphate <=> 3-Phospho-D-glyceroyl phosphate. D-Glyceraldehyde 3-phosphate + Orthophosphate + NAD+ <=> 3-Phospho-D-glyceroyl phosphate + NADH + H+ (R01061, EC 1.2.1.12). Catalysed by glyceraldehyde 3-phosphate dehydrogenase (phosphorylating): GbCGDNIH1_0311.
(3) 3-Phospho-D-glyceroyl phosphate <=> 3-Phospho-D-glycerate. ATP + 3-Phospho-D-glycerate <=> ADP + 3-Phospho-D-glyceroyl phosphate (R01512, EC 2.7.2.3). Catalysed by phosphoglycerate kinase: GbCGDNIH1_0312.
(4) 3-Phospho-D-glycerate <=> 2-Phospho-D-glycerate. 2-Phospho-D-glycerate <=> 3-Phospho-D-glycerate (R01518, EC 5.4.2.12). Catalysed by 2,3-bisphosphoglycerate-independent phosphoglycerate mutase: GbCGDNIH1_1712.
(5) 2-Phospho-D-glycerate <=> Phosphoenolpyruvate. Reaction R00658 (GbCGDNIH1_1181), as in step 5 of module M00346.
(6) Phosphoenolpyruvate <=> Pyruvate. ATP + Pyruvate <=> ADP + Phosphoenolpyruvate (R00200, EC 2.7.1.40). Catalysed by pyruvate kinase: GbCGDNIH1_0363.

## Threonine biosynthesis, aspartate => homoserine => threonine (module M00018, complete in this genome)
(1) L-Aspartate <=> 4-Phospho-L-aspartate. Reaction R00480 (GbCGDNIH1_0600), as in step 1 of module M00016.
(2) 4-Phospho-L-aspartate <=> L-Aspartate 4-semialdehyde. Reaction R02291 (GbCGDNIH1_2081), as in step 2 of module M00016.
(3) L-Aspartate 4-semialdehyde <=> L-Homoserine. L-Homoserine + NAD+ <=> L-Aspartate 4-semialdehyde + NADH + H+ (R01773, EC 1.1.1.3). Catalysed by homoserine dehydrogenase: GbCGDNIH1_1434. Alternatively: L-Homoserine + NADP+ <=> L-Aspartate 4-semialdehyde + NADPH + H+ (R01775, EC 1.1.1.3). Catalysed by homoserine dehydrogenase: GbCGDNIH1_1434.
(4) L-Homoserine <=> O-Phospho-L-homoserine. ATP + L-Homoserine <=> ADP + O-Phospho-L-homoserine (R01771, EC 2.7.1.39). Catalysed by homoserine kinase type II: GbCGDNIH1_1876.
(5) O-Phospho-L-homoserine <=> L-Threonine. O-Phospho-L-homoserine + H2O <=> L-Threonine + Orthophosphate (R01466, EC 4.2.3.1). Catalysed by threonine synthase: GbCGDNIH1_2253.

## Trehalose biosynthesis, D-glucose-1P => trehalose (module M00565, complete in this genome)
(1) D-Glucose 1-phosphate <=> ADP-glucose. ATP + D-Glucose 1-phosphate <=> Diphosphate + ADP-glucose (R00948, EC 2.7.7.27). Catalysed by glucose-1-phosphate adenylyltransferase: GbCGDNIH1_2340.
(2) ADP-glucose <=> Amylose. ADP-glucose + Amylose <=> ADP + Amylose (R02421, EC 2.4.1.21). Catalysed by starch synthase: GbCGDNIH1_2341.
(3) Amylose <=> Starch (R02110, EC 2.4.1.18). Catalysed by 1,4-alpha-glucan branching enzyme: GbCGDNIH1_0750.
(4) Starch <=> Maltodextrin. Starch + n H2O <=> (n+1) Maltodextrin (R11261, EC 3.2.1.68). Catalysed by isoamylase: GbCGDNIH1_0916, GbCGDNIH1_2172.
(5) Maltodextrin <=> 1-alpha-D-[(1->4)-alpha-D-Glucosyl](n-1)-alpha-D-glucopyranoside (R01824, EC 5.4.99.15). Catalysed by (1->4)-alpha-D-glucan 1-alpha-D-glucosylmutase: GbCGDNIH1_0747.
(6) 1-alpha-D-[(1->4)-alpha-D-Glucosyl](n-1)-alpha-D-glucopyranoside <=> alpha,alpha-Trehalose. 1-alpha-D-[(1->4)-alpha-D-Glucosyl](n-1)-alpha-D-glucopyranoside + H2O <=> alpha,alpha-Trehalose + Maltodextrin (R11256, EC 3.2.1.141). Catalysed by maltooligosyltrehalose trehalohydrolase: GbCGDNIH1_0749.

## Pyrimidine deoxyribonucleotide biosynthesis, UDP => dTTP (module M00938, complete in this genome)
(1) UDP <=> dUDP. Reaction R02018 (GbCGDNIH1_0887, GbCGDNIH1_1737, GbCGDNIH1_0888), as in step 7 of module M00053.
(2) dUDP <=> dUTP. Reaction R02331 (GbCGDNIH1_2039), as in step 8 of module M00053.
(3) dUTP <=> dUMP. dUTP + H2O <=> dUMP + Diphosphate (R02100, EC 3.6.1.23). Catalysed by dUTP diphosphatase: GbCGDNIH1_0156.
(4) dUMP <=> dTMP. 5,10-Methylenetetrahydrofolate + dUMP + NADPH + H+ <=> Tetrahydrofolate + dTMP + NADP+ (R06613, EC 2.1.1.148). Catalysed by thymidylate synthase (FAD): GbCGDNIH1_1809.
(5) dTMP <=> dTDP. ATP + dTMP <=> ADP + dTDP (R02094, EC 2.7.4.9). Catalysed by dTMP kinase: GbCGDNIH1_1075.
(6) dTDP <=> dTTP. ATP + dTDP <=> ADP + dTTP (R02093, EC 2.7.4.6). Catalysed by nucleoside-diphosphate kinase: GbCGDNIH1_2039.

## Ornithine-ammonia cycle (module M00978, complete in this genome)
(1) Ammonia <=> L-Glutamine. ATP + L-Glutamate + Ammonia <=> ADP + Orthophosphate + L-Glutamine (R00253, EC 6.3.1.2). Catalysed by glutamine synthetase: GbCGDNIH1_0782, GbCGDNIH1_0957, GbCGDNIH1_2110.
(2) L-Glutamine <=> Carbamoyl phosphate. 2 ATP + L-Glutamine + HCO3- + H2O <=> 2 ADP + Orthophosphate + L-Glutamate + Carbamoyl phosphate (R00575, EC 6.3.5.5). Catalysed by carbamoyl-phosphate synthase large subunit: GbCGDNIH1_2288; carbamoyl-phosphate synthase small subunit: GbCGDNIH1_2286.
(3) Carbamoyl phosphate <=> L-Citrulline. Carbamoyl phosphate + L-Ornithine <=> Orthophosphate + L-Citrulline (R01398, EC 2.1.3.3). Catalysed by ornithine carbamoyltransferase: GbCGDNIH1_2273.
(4) L-Citrulline <=> N-(L-Arginino)succinate. ATP + L-Citrulline + L-Aspartate <=> AMP + Diphosphate + N-(L-Arginino)succinate (R01954, EC 6.3.4.5). Catalysed by argininosuccinate synthase: GbCGDNIH1_0263.
(5) N-(L-Arginino)succinate <=> L-Arginine. N-(L-Arginino)succinate <=> Fumarate + L-Arginine (R01086, EC 4.3.2.1). Catalysed by argininosuccinate lyase: GbCGDNIH1_0127.
(6) L-Arginine <=> CO2 + Ammonia. L-Arginine + 2 H2O <=> L-Ornithine + CO2 + 2 Ammonia (R13308, EC 3.5.3.27). Catalysed by arginine dihydrolase: GbCGDNIH1_1191.

## Ornithine biosynthesis, glutamate => ornithine (module M00028, complete in this genome)
(1) L-Glutamate <=> N-Acetyl-L-glutamate. Acetyl-CoA + L-Glutamate <=> CoA + N-Acetyl-L-glutamate (R00259, EC 2.3.1.1). Catalysed by glutamate N-acetyltransferase / amino-acid N-acetyltransferase: GbCGDNIH1_0624.
(2) N-Acetyl-L-glutamate <=> N-Acetyl-L-glutamate 5-phosphate. ATP + N-Acetyl-L-glutamate <=> ADP + N-Acetyl-L-glutamate 5-phosphate (R02649, EC 2.7.2.8). Catalysed by acetylglutamate kinase: GbCGDNIH1_0734.
(3) N-Acetyl-L-glutamate 5-phosphate <=> N-Acetyl-L-glutamate 5-semialdehyde. N-Acetyl-L-glutamate 5-semialdehyde + Orthophosphate + NADP+ <=> N-Acetyl-L-glutamate 5-phosphate + NADPH + H+ (R03443, EC 1.2.1.38). Catalysed by N-acetyl-gamma-glutamyl-phosphate reductase: GbCGDNIH1_0967.
(4) N-Acetyl-L-glutamate 5-semialdehyde <=> N-Acetylornithine. N-Acetylornithine + 2-Oxoglutarate <=> N-Acetyl-L-glutamate 5-semialdehyde + L-Glutamate (R02283, EC 2.6.1.11). Catalysed by acetylornithine/N-succinyldiaminopimelate aminotransferase: GbCGDNIH1_2274.
(5) N-Acetylornithine <=> L-Ornithine. N-Acetylornithine + L-Glutamate <=> L-Ornithine + N-Acetyl-L-glutamate (R02282, EC 2.3.1.35). Catalysed by glutamate N-acetyltransferase / amino-acid N-acetyltransferase: GbCGDNIH1_0624.

## Guanine ribonucleotide biosynthesis, IMP => GDP,GTP (module M00050, complete in this genome)
(1) IMP <=> Xanthosine 5'-phosphate. IMP + NAD+ + H2O <=> Xanthosine 5'-phosphate + NADH + H+ (R01130, EC 1.1.1.205). Catalysed by IMP dehydrogenase: GbCGDNIH1_1147.
(2) Xanthosine 5'-phosphate <=> GMP. ATP + Xanthosine 5'-phosphate + Ammonia <=> AMP + Diphosphate + GMP (R01230, EC 6.3.5.2). Catalysed by GMP synthase (glutamine-hydrolysing): GbCGDNIH1_1150. Alternatively: ATP + Xanthosine 5'-phosphate + L-Glutamine + H2O <=> AMP + Diphosphate + GMP + L-Glutamate (R01231, EC 6.3.5.2). Catalysed by GMP synthase (glutamine-hydrolysing): GbCGDNIH1_1150.
(3) GMP <=> GDP. ATP + GMP <=> ADP + GDP (R00332, EC 2.7.4.8). Catalysed by guanylate kinase: GbCGDNIH1_2205.
(4) GDP <=> GTP. ATP + GDP <=> ADP + GTP (R00330, EC 2.7.4.6). Catalysed by nucleoside-diphosphate kinase: GbCGDNIH1_2039.

## Pyrimidine ribonucleotide biosynthesis, UMP => UDP/UTP,CDP/CTP (module M00052, complete in this genome)
(1) UMP <=> UDP. ATP + UMP <=> ADP + UDP (R00158, EC 2.7.4.22). Catalysed by uridylate kinase: GbCGDNIH1_0934.
(2) UDP <=> UTP. ATP + UDP <=> ADP + UTP (R00156, EC 2.7.4.6). Catalysed by nucleoside-diphosphate kinase: GbCGDNIH1_2039.
(3) UTP <=> CTP. ATP + UTP + Ammonia <=> ADP + Orthophosphate + CTP (R00571, EC 6.3.4.2). Catalysed by CTP synthase: GbCGDNIH1_0828. Alternatively: ATP + UTP + L-Glutamine + H2O <=> ADP + Orthophosphate + CTP + L-Glutamate (R00573, EC 6.3.4.2). Catalysed by CTP synthase: GbCGDNIH1_0828.
(4) CTP <=> CDP. ATP + CDP <=> ADP + CTP (R00570, EC 2.7.4.6). Catalysed by nucleoside-diphosphate kinase: GbCGDNIH1_2039.

## NAD biosynthesis, aspartate => quinolinate => NAD (module M00115, complete in this genome)
(1) L-Aspartate <=> Iminoaspartate. L-Aspartate + Oxygen <=> Iminoaspartate + Hydrogen peroxide (R00481, EC 1.4.3.16). Catalysed by L-aspartate oxidase: GbCGDNIH1_0641.
(2) Iminoaspartate <=> Quinolinate. Quinolinate + 2 H2O + Orthophosphate <=> Iminoaspartate + Glycerone phosphate (R04292, EC 2.5.1.72). Catalysed by quinolinate synthase: GbCGDNIH1_0640.
(3) Quinolinate <=> Nicotinate D-ribonucleotide. Nicotinate D-ribonucleotide + Diphosphate + CO2 <=> Quinolinate + 5-Phospho-alpha-D-ribose 1-diphosphate (R03348, EC 2.4.2.19). Catalysed by nicotinate-nucleotide pyrophosphorylase (carboxylating): GbCGDNIH1_0642.
(4) Nicotinate D-ribonucleotide <=> Deamino-NAD+. ATP + Nicotinate D-ribonucleotide <=> Diphosphate + Deamino-NAD+ (R03005, EC 2.7.7.18). Catalysed by nicotinate-nucleotide adenylyltransferase: GbCGDNIH1_1709.
(5) Deamino-NAD+ <=> NAD+. ATP + Deamino-NAD+ + L-Glutamine + H2O <=> AMP + Diphosphate + NAD+ + L-Glutamate (R00257, EC 6.3.5.1). Catalysed by NAD+ synthase (glutamine-hydrolysing): GbCGDNIH1_0287.

## Coenzyme A biosynthesis, pantothenate => CoA (module M00120, complete in this genome)
(1) Pantothenate <=> D-4'-Phosphopantothenate. ATP + Pantothenate <=> ADP + D-4'-Phosphopantothenate (R03018, EC 2.7.1.33). Catalysed by type III pantothenate kinase: GbCGDNIH1_1287.
(2) D-4'-Phosphopantothenate <=> (R)-4'-Phosphopantothenoyl-L-cysteine. CTP + D-4'-Phosphopantothenate + L-Cysteine <=> CMP + Diphosphate + (R)-4'-Phosphopantothenoyl-L-cysteine (R04231, EC 6.3.2.5). Catalysed by phosphopantothenoylcysteine decarboxylase / phosphopantothenate---cysteine ligase: GbCGDNIH1_0157.
(3) (R)-4'-Phosphopantothenoyl-L-cysteine <=> Pantetheine 4'-phosphate. (R)-4'-Phosphopantothenoyl-L-cysteine <=> Pantetheine 4'-phosphate + CO2 (R03269, EC 4.1.1.36). Catalysed by phosphopantothenoylcysteine decarboxylase / phosphopantothenate---cysteine ligase: GbCGDNIH1_0157.
(4) Pantetheine 4'-phosphate <=> Dephospho-CoA. ATP + Pantetheine 4'-phosphate <=> Diphosphate + Dephospho-CoA (R03035, EC 2.7.7.3). Catalysed by pantetheine-phosphate adenylyltransferase: GbCGDNIH1_1218.
(5) Dephospho-CoA <=> CoA. ATP + Dephospho-CoA <=> ADP + CoA (R00130, EC 2.7.1.24). Catalysed by dephospho-CoA kinase: GbCGDNIH1_2143.

## Biotin biosynthesis, pimeloyl-ACP/CoA => biotin (module M00123, complete in this genome)
(1) Pimeloyl-[acyl-carrier protein] <=> 8-Amino-7-oxononanoate. Pimeloyl-[acyl-carrier protein] + L-Alanine <=> 8-Amino-7-oxononanoate + Acyl-carrier protein + CO2 (R10124, EC 2.3.1.47). Catalysed by 8-amino-7-oxononanoate synthase: GbCGDNIH1_0239, GbCGDNIH1_0498.
(2) New starting compound: Pimeloyl-CoA <=> 8-Amino-7-oxononanoate. Pimeloyl-CoA + L-Alanine <=> 8-Amino-7-oxononanoate + CoA + CO2 (R03210, EC 2.3.1.47). Catalysed by 8-amino-7-oxononanoate synthase: GbCGDNIH1_0239, GbCGDNIH1_0498.
(3) 8-Amino-7-oxononanoate <=> 7,8-Diaminononanoate. S-Adenosyl-L-methionine + 8-Amino-7-oxononanoate <=> S-Adenosyl-4-methylthio-2-oxobutanoate + 7,8-Diaminononanoate (R03231, EC 2.6.1.62). Catalysed by adenosylmethionine---8-amino-7-oxononanoate aminotransferase: GbCGDNIH1_0500.
(4) 7,8-Diaminononanoate <=> Dethiobiotin. ATP + 7,8-Diaminononanoate + CO2 <=> ADP + Orthophosphate + Dethiobiotin (R03182, EC 6.3.3.3). Catalysed by dethiobiotin synthetase: GbCGDNIH1_0496.
(5) Dethiobiotin <=> Biotin. Dethiobiotin + Sulfur donor + 2 S-Adenosyl-L-methionine + 2 e- + 2 H+ <=> Biotin + 2 L-Methionine + 2 5'-Deoxyadenosine (R01078, EC 2.8.1.6). Catalysed by biotin synthase: GbCGDNIH1_0499.

## Molybdenum cofactor biosynthesis, GTP => molybdenum cofactor (module M00880, complete in this genome)
(1) GTP <=> (8S)-3',8-Cyclo-7,8-dihydroguanosine 5'-triphosphate. GTP + S-Adenosyl-L-methionine + Reduced acceptor <=> (8S)-3',8-Cyclo-7,8-dihydroguanosine 5'-triphosphate + 5'-Deoxyadenosine + L-Methionine + Acceptor (R09394, EC 4.1.99.22). Catalysed by GTP 3',8-cyclase: GbCGDNIH1_0592.
(2) (8S)-3',8-Cyclo-7,8-dihydroguanosine 5'-triphosphate <=> Precursor Z. (8S)-3',8-Cyclo-7,8-dihydroguanosine 5'-triphosphate + H2O <=> Precursor Z + Diphosphate (R11372, EC 4.6.1.17). Catalysed by cyclic pyranopterin monophosphate synthase: GbCGDNIH1_0818.
(3) Precursor Z <=> Molybdopterin. Precursor Z + 2 Thiocarboxy-[sulfur-carrier protein] <=> Molybdopterin + 2 Sulfur-carrier protein (R09395, EC 2.8.1.12). Catalysed by molybdopterin synthase catalytic subunit: GbCGDNIH1_2087.
(4) Molybdopterin <=> Adenylated molybdopterin. ATP + Molybdopterin <=> Diphosphate + Adenylated molybdopterin (R09726, EC 2.7.7.75). Catalysed by molybdopterin adenylyltransferase: GbCGDNIH1_1853.
(5) Adenylated molybdopterin <=> Molybdoenzyme molybdenum cofactor. Adenylated molybdopterin + Molybdate <=> Molybdoenzyme molybdenum cofactor + AMP + H2O (R09735, EC 2.10.1.1). Catalysed by molybdopterin molybdotransferase: GbCGDNIH1_0817.

## Adenine ribonucleotide biosynthesis, IMP => ADP,ATP (module M00049, complete in this genome)
(1) IMP <=> N6-(1,2-Dicarboxyethyl)-AMP. GTP + IMP + L-Aspartate <=> GDP + Orthophosphate + N6-(1,2-Dicarboxyethyl)-AMP (R01135, EC 6.3.4.4). Catalysed by adenylosuccinate synthase: GbCGDNIH1_0847.
(2) N6-(1,2-Dicarboxyethyl)-AMP <=> AMP. N6-(1,2-Dicarboxyethyl)-AMP <=> Fumarate + AMP (R01083, EC 4.3.2.2). Catalysed by adenylosuccinate lyase: GbCGDNIH1_1658.
(3) AMP <=> ADP. ATP + AMP <=> 2 ADP (R00127, EC 2.7.4.3). Catalysed by adenylate kinase: GbCGDNIH1_0575.
(4) ADP <=> ATP. ATP + NDP <=> ADP + Nucleoside triphosphate (R00331, EC 2.7.4.6). Catalysed by nucleoside-diphosphate kinase: GbCGDNIH1_2039.

## C1-unit interconversion, prokaryotes (module M00140, complete in this genome)
(1) Tetrahydrofolate <=> 5,10-Methylenetetrahydrofolate. Reaction R00945 (GbCGDNIH1_1008), as in step 1 of module M00346.
(2) 5,10-Methylenetetrahydrofolate <=> 5,10-Methenyltetrahydrofolate. 5,10-Methylenetetrahydrofolate + NADP+ <=> 5,10-Methenyltetrahydrofolate + NADPH (R01220, EC 1.5.1.5). Catalysed by methylenetetrahydrofolate/methylenetetrahydromethanopterin dehydrogenase (NADP+): GbCGDNIH1_0050.
(3) 5,10-Methenyltetrahydrofolate <=> 10-Formyltetrahydrofolate. 5,10-Methenyltetrahydrofolate + H2O <=> 10-Formyltetrahydrofolate + H+ (R01655, EC 3.5.4.9). Catalysed by methenyltetrahydrofolate cyclohydrolase: GbCGDNIH1_0051.
(4) 10-Formyltetrahydrofolate <=> Tetrahydrofolate. Tetrahydrofolate + Formate + ATP <=> ADP + Orthophosphate + 10-Formyltetrahydrofolate (R00943, EC 6.3.4.3). Catalysed by formate--tetrahydrofolate ligase: GbCGDNIH1_0047.

## Entner-Doudoroff pathway, glucose-6P => glyceraldehyde-3P + pyruvate (module M00008, complete in this genome)
(1) beta-D-Glucose 6-phosphate <=> D-Glucono-1,5-lactone 6-phosphate. Reaction R02736 (GbCGDNIH1_0798, GbCGDNIH1_0853), as in step 1 of module M00004.
(2) D-Glucono-1,5-lactone 6-phosphate <=> 6-Phospho-D-gluconate. Reaction R02035 (GbCGDNIH1_0851), as in step 2 of module M00004.
(3) 6-Phospho-D-gluconate <=> 2-Dehydro-3-deoxy-6-phospho-D-gluconate. 6-Phospho-D-gluconate <=> 2-Dehydro-3-deoxy-6-phospho-D-gluconate + H2O (R02036, EC 4.2.1.12). Catalysed by phosphogluconate dehydratase: GbCGDNIH1_2043.
(4) 2-Dehydro-3-deoxy-6-phospho-D-gluconate <=> D-Glyceraldehyde 3-phosphate + Pyruvate (R05605, EC 4.1.2.14). Catalysed by 2-dehydro-3-deoxyphosphogluconate aldolase / (4S)-4-hydroxy-2-oxoglutarate aldolase: GbCGDNIH1_2044.

## Assimilatory sulfate reduction, sulfate => H2S (module M00176, complete in this genome)
(1) Sulfate <=> Adenylyl sulfate. ATP + Sulfate <=> Diphosphate + Adenylyl sulfate (R00529, EC 2.7.7.4). Catalysed by bifunctional enzyme CysN/CysC: GbCGDNIH1_2160; sulfate adenylyltransferase subunit 2: GbCGDNIH1_1847.
